1965603.0 (lanl/friendlyNets): Galactose metabolism
Organism: Blautia sp. An249
13 reactions and 17 genes.
The model file names no subsystems; reactions are grouped by the subsystem or pathway that their identifiers have in BiGG, VMH, KEGG or MetaCyc, so a group may be only a fragment of its pathway.

reaction | equation | compartment | EC | gene rule | PMID
ATP:D-tagatose-6-phosphate 1-phosphotransferase | D-Tagatose 6-phosphate + ATP -> D-Tagatose 1,6-biphosphate + ADP + H+ | cytosol | 2.7.1.11, 2.7.1.144, 2.7.1.56 | WP_087224272.1 or WP_087225635.1 or WP_087225818.1 or WP_087224775.1 | -
UDPglucose 4-epimerase | UDP-glucose <-> UDP-galactose | cytosol | 5.1.3.2 | WP_087222104.1 or WP_087225776.1 | -
UDP-D-galactopyranose furanomutase | UDP-galactose <-> UDP-D-galacto-1,4-furanose | cytosol | 5.4.99.9 | WP_087224263.1 | -
UDPglucose:alpha-D-galactose-1-phosphate uridylyltransferase | UDP-glucose + D-Galactose 1-phosphate <-> UDP-galactose + Glucose-1-phosphate | cytosol | 2.7.7.12 | WP_087225779.1 | -
Protein-N(pai)-phosphohistidine:sugar N(pai)-phosphotransferase | Dulcose + Protein N-pros-phosphohistidine <-> Protein histidine + Galactitol 1-phosphate | cytosol | 2.7.1.69 | WP_087222092.1 or WP_087222092.1 or WP_087222092.1 or WP_087220921.1 or WP_087220936.1 | -
N-Acetyl-D-galactosamine 6-phosphate amidohydrolase | N-Acetyl-D-galactosamine 6-phosphate + H2O <-> D-Galactosamine 6-phosphate + Acetate | cytosol | 3.5.1.25 | WP_087222057.1 | -
a-galactosidase (stachyose) | Stachyose + H2O -> Galactose + Melitose | cytosol | 3.2.1.22 | WP_087219709.1 or WP_087219853.1 | -
melibiose galactohydrolase | Melibiose + H2O <-> D-Glucose + Galactose | cytosol | 3.2.1.22 | WP_087219709.1 or WP_087219853.1 | -
ATP:D-galactose 1-phosphotransferase | ATP + Galactose -> ADP + H+ + D-Galactose 1-phosphate | cytosol | 2.7.1.6 | WP_087225782.1 | -
UTP:alpha-D-galactose-1-phosphate uridylyltransferase | D-Galactose 1-phosphate + UTP -> PPi + UDP-galactose | cytosol | 2.7.7.10 | WP_087225779.1 | -
Raffinose galactohydrolase | Melitose + H2O -> Sucrose + Galactose | cytosol | 3.2.1.22 | WP_087219709.1 or WP_087219853.1 | -
sucrose glucohydrolase | Sucrose + H2O -> D-Glucose + D-Fructose | cytosol | 3.2.1.10, 3.2.1.20, 3.2.1.48 | WP_087219645.1 or WP_087225681.1 | -
rxn03838 | Manninotriose + H2O -> Galactose + Melibiose | cytosol | 3.2.1.22 | WP_087219709.1 or WP_087219853.1 | -

Genes: WP_087224272.1, WP_087225635.1, WP_087225818.1, WP_087224775.1, WP_087222104.1, WP_087225776.1, WP_087219645.1, WP_087225681.1, WP_087224263.1, WP_087222092.1, WP_087220921.1, WP_087220936.1, WP_087219709.1, WP_087219853.1, WP_087225779.1, WP_087222057.1, WP_087225782.1